AGORA2 Helicobacter pylori Hp A 16: Lysine metabolism
Organism: Helicobacter pylori Hp A 16
13 reactions and 17 genes.
Reactions are grouped by the subsystem they have in other AGORA2 strains.

reaction | equation | compartment | EC | gene rule | PMID
ACCOALYS2: Lysine biosynthesis AAA pathway 2/AcetylCoA to Lysine | N2-Acetyl-L-aminoadipyl-delta-phosphate + NADPH → N2-Acetyl-L-aminoadipate semialdehyde + NADP+ + phosphate | cytoplasm | - | AYS11_RS06330 or WP_000860883.1 | -
CELYSOR: N2-(D-1-carboxylethyl)-L-lysine:NADP+ oxidoreductase (L-lysine-forming) | H2O + Lysopine + NADP+ ⇌ H+ + L-lysine + NADPH + Pyruvate | cytoplasm | - | AYS11_RS06180 or WP_000404505.1 | -
LYSDC: lysine decarboxylase | H+ + L-lysine → 1,5-Diaminopentane + CO2 | cytoplasm | 4.1.1.18 | WP_001158584.1 or AYS11_RS03085 | -
4HTHDS: 4-hydroxy-tetrahydrodipicolinate synthase | L-Aspartate 4-semialdehyde + Pyruvate ⇌ 4-hydroxy-tetrahydrodipicolinate + H2O + H+ | cytoplasm | - | 992055.3.527.peg | -
4HTHDR: 4-hydroxy-tetrahydrodipicolinate reductase | 4-hydroxy-tetrahydrodipicolinate + H+ + NADH ⇌ H2O + NAD+ + 2,3,4,5-Tetrahydrodipicolinate | cytoplasm | - | 992055.3.658.peg | -
THDPS: tetrahydrodipicolinate succinylase | H2O + Succinyl-CoA + 2,3,4,5-Tetrahydrodipicolinate → CoA + N-Succinyl-2-L-amino-6-oxoheptanedioate | cytoplasm | 2.3.1.117 | 992055.3.778.peg | -
SDPTA: succinyldiaminopimelate transaminase | 2-Oxoglutarate + N-Succinyl-LL-2,6-diaminoheptanedioate ⇌ L-glutamate + N-Succinyl-2-L-amino-6-oxoheptanedioate | cytoplasm | 2.6.1.17 | 992055.3.776_9.peg | -
SACCRPOR: N6-(L-1,3-Dicarboxypropyl)-L-lysine:NAD+ oxidoreductase | H2O + NAD+ + L-saccharopinate(1-) ⇌ L-allysine + L-glutamate + H+ + NADH | cytoplasm | - | WP_000557649.1 | -
DAPDA: N-acetyl-L,L-diaminopimelate deacetylase | H2O + N6-Acetyl-LL-2,6-diaminoheptanedioate ⇌ LL-2,6-Diaminoheptanedioate + Acetate | cytoplasm | 3.5.1.47 | 992055.3.717_17.peg | -
DAPE: diaminopimelate epimerase | LL-2,6-Diaminoheptanedioate ⇌ meso-2,6-Diaminoheptanedioate | cytoplasm | 5.1.1.7 | WP_000232427.1 or AYS11_RS03495 | -
DAPDC: diaminopimelate decarboxylase | meso-2,6-Diaminoheptanedioate + H+ → CO2 + L-lysine | cytoplasm | 4.1.1.20 | 992055.3.523_21.peg | -
SDPDS: succinyl-diaminopimelate desuccinylase | H2O + N-Succinyl-LL-2,6-diaminoheptanedioate → LL-2,6-Diaminoheptanedioate + Succinate | cytoplasm | 3.5.1.18 | 992055.3.308.peg | -
r0396: rxn01421 | 2-oxoadipate(2-) + NAD+ + Ammonium ⇌ 2-aminomuconate(2-) + H2O + H+ + NADH | cytoplasm | - | WP_001169410.1 | -